AGORA2 Klebsiella pneumoniae UHKPC45: Purine synthesis
Organism: Klebsiella pneumoniae UHKPC45
13 reactions and 14 genes.
Reactions are grouped by the subsystem they have in other AGORA2 strains.

- N6-(1,2-Dicarboxyethyl)-AMP <-> AMP + Fumarate in the cytoplasm. adenylsuccinate lyase (EC 4.3.2.2), encoded by WP_004150804.1 or Y972_RS03280 or Y972_RS03280 or WP_004150804.1.
- (S)-2-[5-Amino-1-(5-phospho-D-ribosyl)imidazole-4-carboxamido]succinate <-> 5-Amino-1-(5-Phospho-D-ribosyl)imidazole-4-carboxamide + Fumarate in the cytoplasm. adenylosuccinate lyase (EC 4.3.2.2), encoded by WP_004150804.1 or Y972_RS03280 or WP_004150804.1 or Y972_RS03280.
- 10-Formyltetrahydrofolate + 5-Amino-1-(5-Phospho-D-ribosyl)imidazole-4-carboxamide <-> 5-Formamido-1-(5-phospho-D-ribosyl)imidazole-4-carboxamide + 5,6,7,8-Tetrahydrofolate in the cytoplasm. Phosphoribosylaminoimidazolecarboxamide Formyltransferase (EC 2.1.2.3), encoded by 1284819.3.3495_12.peg.
- Water + IMP <-> 5-Formamido-1-(5-phospho-D-ribosyl)imidazole-4-carboxamide in the cytoplasm. IMP Cyclohydrolase (EC 2.1.2.3, 3.5.4.10), encoded by 1284819.3.3495_12.peg.
- L-glutamine + Water + 5-Phospho-alpha-D-ribose 1-diphosphate -> L-glutamate + Diphosphate + 5-Phospho-beta-D-ribosylamine in the cytoplasm. Glutamine Phosphoribosyldiphosphate Amidotransferase (EC 2.4.2.14), encoded by 1284819.3.401.peg.
- ATP + Glycine + 5-Phospho-beta-D-ribosylamine -> ADP + N1-(5-Phospho-D-ribosyl)glycinamide + proton + hydrogenphosphate in the cytoplasm. phosphoribosylglycinamide synthetase (EC 6.3.4.13), encoded by 1284819.3.3496.peg.
- 10-Formyltetrahydrofolate + N1-(5-Phospho-D-ribosyl)glycinamide -> N2-Formyl-N1-(5-phospho-D-ribosyl)glycinamide + proton + 5,6,7,8-Tetrahydrofolate in the cytoplasm. phosphoribosylglycinamide formyltransferase, irreversible (EC 2.1.2.2), encoded by 1284819.3.2528_3.peg or 1284819.3.5229_4.peg.
- ATP + N2-Formyl-N1-(5-phospho-D-ribosyl)glycinamide + L-glutamine + Water -> ADP + 2-(Formamido)-N1-(5-phospho-D-ribosyl)acetamidine + L-glutamate + proton + hydrogenphosphate in the cytoplasm. Phosphoribosylformylglycinamidine Synthase (EC 6.3.5.3), encoded by 1284819.3.1336_5_6.peg or 1284819.3.1336_5_6.peg.
- ATP + 2-(Formamido)-N1-(5-phospho-D-ribosyl)acetamidine -> ADP + 5-amino-1-(5-phospho-D-ribosyl)imidazole + 2 proton + hydrogenphosphate in the cytoplasm. phosphoribosylaminoimidazole synthase (EC 6.3.3.1), encoded by 1284819.3.2527_8.peg.
- 5-amino-1-(5-phospho-D-ribosyl)imidazole + ATP + Bicarbonate -> 5-amino-1-(5-phospho-D-ribosyl)imidazole-4-carboxylate + ADP + proton + hydrogenphosphate in the cytoplasm. Phosphoribosylaminoimidazole carboxylase (EC 4.1.1.21), encoded by 1284819.3.2734_9.peg.
- 5-amino-1-(5-phospho-D-ribosyl)imidazole-4-carboxylate + L-aspartate + ATP -> (S)-2-[5-Amino-1-(5-phospho-D-ribosyl)imidazole-4-carboxamido]succinate + ADP + proton + hydrogenphosphate in the cytoplasm. phosphoribosylaminoimidazolesuccinocarboxamide synthase (EC 6.3.2.6), encoded by 1284819.3.2512_10.peg.
- ATP + Formate + N1-(5-Phospho-D-ribosyl)glycinamide -> ADP + N2-Formyl-N1-(5-phospho-D-ribosyl)glycinamide + proton + hydrogenphosphate in the cytoplasm. GAR transformylase-T (EC 2.1.2.-), encoded by Y972_RS21485 or WP_004151450.1.
- ATP + Inosine -> ADP + proton + IMP in the cytoplasm. Insosine Kinase (EC 2.7.1.73), encoded by Y972_RS06675.

Genes: WP_004150804.1, Y972_RS03280, 1284819.3.3495_12.peg, 1284819.3.2734_9.peg, 1284819.3.2528_3.peg, 1284819.3.5229_4.peg, Y972_RS21485, WP_004151450.1, 1284819.3.401.peg, Y972_RS06675, 1284819.3.3496.peg, 1284819.3.2527_8.peg, 1284819.3.2512_10.peg, 1284819.3.1336_5_6.peg